Ubiquinone and other terpenoid-quinone biosynthesis in Saccharomyces cerevisiae S288C
Subsystem of Model Exported from COBRA Toolbox (hongzhonglu/yeast_GEM_multi_omics_analysis), a genome-scale metabolic model of Saccharomyces cerevisiae S288C. It holds 4 reactions and 2 genes.

reaction | equation | compartment | EC | gene rule | PMID
3-hexaprenyl-4,5-dihydroxybenzoate hydroxylase | 3-hexaprenyl-4-hydroxybenzoic acid + 0.5 oxygen -> 3-hexaprenyl-4,5-dihydroxybenzoic acid | cytoplasm | - | YAH1 [YPL252C] or ARH1 [YDR376W] | -
4-hydroxybenzoate formation | 4-hydroxybenzoyl-CoA + H2O -> 4-hydroxybenzoate + CoA + H+ | cytoplasm | - | - | -
geranylgeranyltranstransferase | geranylgeranyl diphosphate + isopentenyl diphosphate -> diphosphate + pentaprenyl diphosphate | cytoplasm | - | - | -
chorismate pyruvate lyase | chorismate -> 4-hydroxybenzoate + pyruvate | cytoplasm | - | - | -

Genes: YAH1, ARH1